De Novo Triacylglycerol Biosynthesis TG(18:1(9Z)/18:4(6Z,9Z,12Z,15Z)/22:0) (SMP0090489, PW091509)

Organism: Rattus norvegicus
Category: Metabolic

Reactions
1. NADH + Dihydroxyacetone phosphate + Hydrogen Ion => NAD + Glycerol 3-phosphate; catalysed by Glycerol-3-phosphate dehydrogenase [NAD(+)], cytoplasmic (Gpd1l)
2. Oleoyl-CoA + Glycerol 3-phosphate => Coenzyme A + LPA(18:1(9Z)/0:0); catalysed by Glycerol-3-phosphate acyltransferase 2, mitochondrial (Gpat2)
3. Transport: LPA(18:1(9Z)/0:0) [Mitochondrial Outer Membrane] => LPA(18:1(9Z)/0:0) [Endoplasmic Reticulum Membrane]
4. LPA(18:1(9Z)/0:0) + Stearidonoyl-CoA => Coenzyme A + PA(18:1(9Z)/18:4(6Z,9Z,12Z,15Z)); catalysed by 1-acylglycerol-3-phosphate O-acyltransferase 1
5. Water + PA(18:1(9Z)/18:4(6Z,9Z,12Z,15Z)) => DG(18:1(9Z)/18:4(6Z,9Z,12Z,15Z)/0:0) + Phosphate; catalysed by Lipin 2
6. DG(18:1(9Z)/18:4(6Z,9Z,12Z,15Z)/0:0) + Docosanoyl-CoA => Coenzyme A + TG(18:1(9Z)/18:4(6Z,9Z,12Z,15Z)/22:0); catalysed by Diacylglycerol O-acyltransferase (Dgat1)

Linked pathways
Glycolysis via Dihydroxyacetone phosphate

Proteins
Glycerol-3-phosphate dehydrogenase [NAD(+)] (Gpd1l, D3ZAP9); Glycerol-3-phosphate acyltransferase 2, mitochondrial (Gpat2, D3ZI76); 1-acylglycerol-3-phosphate O-acyltransferase 1; Lipin 2; Diacylglycerol O-acyltransferase 1 (Dgat1, Q9ERM3)

Metabolites
Coenzyme A; DG(18:1(9Z)/18:4(6Z,9Z,12Z,15Z)/0:0); Dihydroxyacetone phosphate; Docosanoyl-CoA; Glycerol 3-phosphate; Hydrogen Ion; LPA(18:1(9Z)/0:0); NAD; NADH; Oleoyl-CoA; PA(18:1(9Z)/18:4(6Z,9Z,12Z,15Z)); Phosphate; Stearidonoyl-CoA; TG(18:1(9Z)/18:4(6Z,9Z,12Z,15Z)/22:0); Water

Summary
A triglyceride (TG, triacylglycerol, TAG, or triacylglyceride) is an ester derived from glycerol and three fatty acids. Triglycerides are the main constituents of body fat in humans and other animals, as well as vegetable fat. They are also present in the blood to enable the bidirectional transference of adipose fat and blood glucose from the liver, and are a major component of human skin oils (Wikipedia). De novo biosynthesis of triglycerides is also known as the phosphatidic acid pathway, and it is mainly associated with the liver and adipose tissue. All membrane-localized enzymes are coloured dark green in the image. First, dihydroxyacetone phosphate (or glycerone phosphate) from glycolysis is used by the cytosolic enzyme glycerol-3-phosphate dehydrogenase [NAD(+)] to synthesize sn-glycerol 3-phosphate. Second, the mitochondrial outer membrane enzyme glycerol-3-phosphate acyltransferase esterifies an acyl-group to the sn-1 position of sn-glycerol 3-phosphate to form 1-acyl-sn-glycerol 3-phosphate (lysophosphatidic acid or LPA). The next three steps are localized to the endoplasmic reticulum membrane. The enzyme 1-acyl-sn-glycerol-3-phosphate acyltransferase converts LPA into phosphatidic acid (1,2-diacyl-sn-glycerol 3-phosphate) by esterifying an acyl-group to the sn-2 position of the glycerol backbone. Next, magnesium-dependent phosphatidate phosphatase catalyzes the conversion of phosphatidic acid into diacylglycerol. Last, the enzyme diacylglycerol O-acyltransferase synthesizes triacylglycerol from diacylglycerol and a fatty acyl-CoA.